B_bin.31 (SizheQiu/OralMicroIX): ATP-driven transport
Organism: an organism or community that the file does not name
11 reactions and 9 genes.
The model file names no subsystems; reactions are grouped by the subsystem or pathway that their identifiers have in BiGG, VMH, KEGG or MetaCyc, so a group may be only a fragment of its pathway.

1. L-arginine transport via ABC system, EC 3.6.3.21
   L-Arginine [extracellular space] + ATP [cytosol] + H2O [cytosol] => ADP [cytosol] + L-Arginine [cytosol] + H+ [cytosol] + Phosphate [cytosol]
   Genes: k141_2533868_length_1638_cov_2_9332_2 or k141_2933350_length_1575_cov_5_3152_1 or k141_2951271_length_7191_cov_11_0000_1 or k141_2951271_length_7191_cov_11_0000_2 or k141_3529551_length_1617_cov_2_1592_3 or (k141_2933350_length_1575_cov_5_3152_1 and k141_3529551_length_1617_cov_2_1592_3)

2. L-asparagine transport via ABC system
   L-Asparagine [extracellular space] + ATP [cytosol] + H2O [cytosol] => ADP [cytosol] + L-Asparagine [cytosol] + H+ [cytosol] + Phosphate [cytosol]
   Genes: k141_2533868_length_1638_cov_2_9332_2 or k141_2951271_length_7191_cov_11_0000_1 or k141_2951271_length_7191_cov_11_0000_2 or k141_3529551_length_1617_cov_2_1592_3

3. Glycine transport via ABC system
   ATP [cytosol] + Glycine [extracellular space] + H2O [cytosol] => ADP [cytosol] + Glycine [cytosol] + H+ [cytosol] + Phosphate [cytosol]
   Genes: k141_2533868_length_1638_cov_2_9332_2 or k141_2951271_length_7191_cov_11_0000_1 or k141_2951271_length_7191_cov_11_0000_2 or k141_3529551_length_1617_cov_2_1592_3

4. L-lysine transport via ABC system, EC 3.6.3.21
   ATP [cytosol] + H2O [cytosol] + L-Lysine [extracellular space] => ADP [cytosol] + H+ [cytosol] + L-Lysine [cytosol] + Phosphate [cytosol]
   Genes: k141_2533868_length_1638_cov_2_9332_2 or k141_2951271_length_7191_cov_11_0000_1 or k141_2951271_length_7191_cov_11_0000_2 or k141_3529551_length_1617_cov_2_1592_3

5. NAabc
   ATP [cytosol] + H2O [cytosol] + Sodium [extracellular space] => ADP [cytosol] + H+ [cytosol] + Sodium [cytosol] + Phosphate [cytosol]
   Genes: k141_2490276_length_2861_cov_10_7353_1

6. NO3abc
   ATP [cytosol] + H2O [cytosol] + Nitrate [extracellular space] => ADP [cytosol] + H+ [cytosol] + Nitrate [cytosol] + Phosphate [cytosol]
   Genes: k141_1062341_length_29141_cov_13_0000_5 and k141_1062341_length_29141_cov_13_0000_6 and k141_1062341_length_29141_cov_13_0000_7

7. PHEabc
   ATP [cytosol] + H2O [cytosol] + L-Phenylalanine [extracellular space] => ADP [cytosol] + H+ [cytosol] + L-Phenylalanine [cytosol] + Phosphate [cytosol]
   Genes: k141_2533868_length_1638_cov_2_9332_2 or k141_2951271_length_7191_cov_11_0000_1 or k141_2951271_length_7191_cov_11_0000_2 or k141_3529551_length_1617_cov_2_1592_3

8. L-serine transport via ABC system
   ATP [cytosol] + H2O [cytosol] + L-Serine [extracellular space] => ADP [cytosol] + H+ [cytosol] + Phosphate [cytosol] + L-Serine [cytosol]
   Genes: k141_2533868_length_1638_cov_2_9332_2 or k141_2951271_length_7191_cov_11_0000_1 or k141_2951271_length_7191_cov_11_0000_2 or k141_3529551_length_1617_cov_2_1592_3

9. L-threonine transport via ABC system
   ATP [cytosol] + H2O [cytosol] + L-Threonine [extracellular space] => ADP [cytosol] + H+ [cytosol] + Phosphate [cytosol] + L-Threonine [cytosol]
   Genes: k141_2533868_length_1638_cov_2_9332_2 or k141_2951271_length_7191_cov_11_0000_1 or k141_2951271_length_7191_cov_11_0000_2 or k141_3529551_length_1617_cov_2_1592_3

10. TRPabc
   ATP [cytosol] + H2O [cytosol] + L-Tryptophan [extracellular space] => ADP [cytosol] + H+ [cytosol] + Phosphate [cytosol] + L-Tryptophan [cytosol]
   Genes: k141_2533868_length_1638_cov_2_9332_2 or k141_2951271_length_7191_cov_11_0000_1 or k141_2951271_length_7191_cov_11_0000_2 or k141_3529551_length_1617_cov_2_1592_3

11. TYRabc
   ATP [cytosol] + H2O [cytosol] + L-Tyrosine [extracellular space] => ADP [cytosol] + H+ [cytosol] + Phosphate [cytosol] + L-Tyrosine [cytosol]
   Genes: k141_2533868_length_1638_cov_2_9332_2 or k141_2951271_length_7191_cov_11_0000_1 or k141_2951271_length_7191_cov_11_0000_2 or k141_3529551_length_1617_cov_2_1592_3